One subsystem of iCHOv1 (SBRG/bigg_models_data), a genome-scale metabolic model of an organism or community that the file does not name: 34 reactions and 28 genes.

1. Aminoacetone:oxygen oxidoreductase(deaminating)(flavin-containing), EC 1.4.3.21, 1.4.3.4, 1.4.3.6
   O2 + H2O + ammonioacetone => Ammonium + Hydrogen peroxide + methylglyoxal  (cytosol)
   Genes: (100762926) or (100762635) or (100759648) or (100760815)

2. p-cumic alcohol:NAD+ oxidoreductase Glycine, serine and threonine metabolism EC:1.2.1.8
   NAD(1-) + H2O + betaine aldehyde <=> 2 H+ + NADH(2-) + glycine betaine  (cytosol)
   Genes: (100756509) or (100758951)

3. betaine-homocysteine S-methyltransferase, EC 2.1.1.5
   glycine betaine + L-homocysteine => L-methionine + N,N-dimethylglycine  (cytosol)
   Genes: (100754773) or (100754488)

4. p-Cumic alcohol:NADP+ oxidoreductase Glycine, serine and threonine metabolism EC:1.2.1.8
   NADP(-3) + H2O + betaine aldehyde <=> 2 H+ + NADPH(-4) + glycine betaine  (cytosol)

5. dimethylglycine dehydrogenase, mitochondrial
   H2O + FAD + N,N-dimethylglycine => FADH2 + Sarcosine + formaldehyde  (mitochondrion)
   Genes: 100759503

6. sarcosine oxidase, peroxisomal, EC 1.5.3.1
   H2O + O2 + Sarcosine => Hydrogen peroxide + Glycine + formaldehyde  (peroxisome)
   Genes: 100765858

7. glycine oxidase, perixosomal, EC 1.4.3.19, 1.4.3.3
   H2O + O2 + Glycine => Glyoxylate; oxoethanoate + Hydrogen peroxide + Ammonium  (peroxisome)

8. L-threonine deaminase, EC 4.3.1.19
   L-threonine => Ammonium + 2-Oxobutanoate  (cytosol)
   Genes: (100769224) or (100768948)

9. 2-Oxobutanoate dehydrogenase, cytosolic
   NAD(1-) + CoA + 2-Oxobutanoate => NADH(2-) + CO2 + Propanoyl-CoA  (cytosol)

10. choline dehydrogenase (FAD acceptor), mitochondrial, EC 1.1.99.1
   FAD + Choline => FADH2 + betaine aldehyde  (mitochondrion)
   Genes: 100772204

11. betaine-aldehyde dehydrogenase, mitochondrial, EC 1.2.1.8
   H2O + NAD(1-) + betaine aldehyde => 2 H+ + NADH(2-) + glycine betaine  (mitochondrion)
   Genes: 100756509

12. glycine-cleavage complex (lipoamide), mitochondrial, EC 1.8.1, 1.8.1.4
   NAD(1-) + dihydrolipoamide <=> H+ + NADH(2-) + lipoamide  (mitochondrion)
   Genes: (100689437) and ((100765652 or 100756550))

13. glycine-cleavage complex (lipoamide), mitochondrial, EC 1.4.4.2
   H+ + Glycine + lipoamide <=> CO2 + S-aminomethyldihydrolipoamide  (mitochondrion)
   Genes: (100762555) and ((100765652 or 100756550))

14. glycine-cleavage system (lipoamide) irreversible, mitochondrial, EC 2.1.2.10
   5,6,7,8-Tetrahydrofolate + S-aminomethyldihydrolipoamide => Ammonium + 5,10-Methylenetetrahydrofolate + dihydrolipoamide  (mitochondrion)
   Genes: (100763091) and ((100765652 or 100756550))

15. glycine hydroxymethyltransferase, reversible, mitochondrial, EC 2.1.2.1
   5,6,7,8-Tetrahydrofolate + L-serine <=> H2O + Glycine + 5,10-Methylenetetrahydrofolate  (mitochondrion)
   Genes: 100754714

16. glycine-cleavage complex (lipoylprotein), mitochondrial, EC 1.4.4.2
   H+ + Glycine + Lipoylprotein <=> CO2 + S-Aminomethyldihydrolipoylprotein  (mitochondrion)
   Genes: (100762555) and ((100765652 or 100756550))

17. glycine-cleavage complex (lipoylprotein) irreversible, mitochondrial, EC 2.1.2.10
   5,6,7,8-Tetrahydrofolate + S-Aminomethyldihydrolipoylprotein => Ammonium + 5,10-Methylenetetrahydrofolate + Dihydrolipolprotein  (mitochondrion)
   Genes: (100763091) and ((100765652 or 100756550))

18. glycine-cleavage complex (lipoylprotein), mitochondrial, EC 1.8.1.4
   NAD(1-) + Dihydrolipolprotein <=> H+ + NADH(2-) + Lipoylprotein  (mitochondrion)
   Genes: (100689437) and ((100765652 or 100756550))

19. RE2111
   Glycine + 3-methylbut-2-enoyl-CoA(4-); 3-Methylcrotonyl-CoA <=> H+ + CoA + 3-methylcrotonoylglycine  (mitochondrion)
   Genes: 100774725

20. RE2117
   Glycine + Arachidonoyl-CoA(4-); all-cis-5,8,11,14-eicosatetraenoyl-CoA <=> H+ + CoA + N-arachidonoylglycinate  (mitochondrion)
   Genes: 100774725

21. RE2427, EC 2.3.1.13
   Glycine + Isovaleryl-CoA <=> H+ + CoA + isovalerylglycine  (mitochondrion)
   Genes: 100774725

22. RE2428
   Glycine + 2-methylbutanoyl-CoA(4-) <=> H+ + CoA + 2-methylbutyrylglycine  (mitochondrion)
   Genes: 100774725

23. RE2429
   Glycine + isobutyryl-CoA(4-) <=> H+ + CoA + isobutyrylglycine  (mitochondrion)
   Genes: 100774725

24. 5-aminolevulinate synthase, EC 2.3.1.37
   H+ + Glycine + Succinyl-CoA => CoA + CO2 + 5-Amino-4-oxopentanoate  (mitochondrion)
   Genes: (100753315) or (100752849) or (100766370)

25. glycine C-acetyltransferase, EC 2.3.1.29, 2.3.1.37
   Glycine + Acetyl-CoA <=> CoA + L-2-amino-3-oxobutanoic acid  (mitochondrion)
   Genes: 100752849

26. L-2-amino-3-oxobutanoate decarboxylation, mitochondrial (spontaneous), EC 1.1.1.381
   H+ + L-2-amino-3-oxobutanoic acid => CO2 + ammonioacetone  (mitochondrion)

27. phosphoglycerate dehydrogenase, EC 1.1.1.95
   NAD(1-) + 3-Phospho-D-glycerate => H+ + NADH(2-) + 3-phosphonatooxypyruvate(3-)  (cytosol)
   Genes: 100774394

28. phosphoserine transaminase, EC 2.6.1.52
   L-glutamate(1-) + 3-phosphonatooxypyruvate(3-) => 2-Oxoglutarate + O-Phospho-L-serine  (cytosol)
   Genes: 100760751

29. phosphoserine phosphatase (L-serine), EC 3.1.3.3
   H2O + O-Phospho-L-serine => phosphate + L-serine  (cytosol)
   Genes: 100755202

30. L-Serine:pyruvate aminotransferase Glycine, serine and threonine metabolism EC:2.6.1.51
   L-serine + pyruvate => 3-hydroxypyruvate + L-alanine  (cytosol)

31. L-Serine hydro-lyase, EC 4.3.1.17
   L-serine => H2O + 2-aminoacrylic acid  (cytosol)
   Genes: (100769224) or (100768948)

32. 2-Aminoacrylate hydrolysis, EC 4.3.1.17
   H2O + 2-aminoacrylic acid => Ammonium + pyruvate  (cytosol)
   Genes: (100769224) or (100768948)

33. glycine hydroxymethyltransferase, reversible, EC 2.1.2.1
   L-serine + 5,6,7,8-Tetrahydrofolate <=> H2O + Glycine + 5,10-Methylenetetrahydrofolate  (cytosol)
   Genes: 100773080

34. glycine N-methyltransferase, EC 2.1.1.156, 2.1.1.162, 2.1.1.20
   Glycine + S-Adenosyl-L-methionine => H+ + S-Adenosyl-L-homocysteine + Sarcosine  (cytosol)
   Genes: 100769585

Subsystem: GLYCINE, SERINE, ALANINE AND THREONINE METABOLISM